# Degradation of aromatic compounds - Sphingomonas sp. FARSPH
KEGG pathway sphf01220
Organism: Sphingomonas sp. FARSPH (Prokaryotes > Bacteria > Alphaproteobacteria > Sphingomonas)
Derived from the reference map by orthology, which does not show that the pathway is active here.
Class: Pathway map

Trans-cinnamate degradation, trans-cinnamate => acetyl-CoA (module M00545, complete in this genome)
1) trans-Cinnamate => cis-3-(3-Carboxyethenyl)-3,5-cyclohexadiene-1,2-diol. trans-Cinnamate + Oxygen + NADH + H+ <=> cis-3-(3-Carboxyethenyl)-3,5-cyclohexadiene-1,2-diol + NAD+ (R06783, EC 1.14.12.19). Catalysed by 3-phenylpropionate/trans-cinnamate dioxygenase ferredoxin reductase component: DM480_04600, DM480_04945.
2) cis-3-(3-Carboxyethenyl)-3,5-cyclohexadiene-1,2-diol => trans-2,3-Dihydroxycinnamate. Reaction R06785. No gene is listed for this step.
3) From the substrate of step 1: trans-Cinnamate => trans-3-Hydroxycinnamate. Reaction R06781. No gene is listed for this step.
4) trans-3-Hydroxycinnamate => trans-2,3-Dihydroxycinnamate. trans-3-Hydroxycinnamate + Oxygen + NADH + H+ <=> trans-2,3-Dihydroxycinnamate + H2O + NAD+ (R06787, EC 1.14.13.127). Catalysed by 3-(3-hydroxy-phenyl)propionate hydroxylase: DM480_13545.
5) trans-2,3-Dihydroxycinnamate => 2-Hydroxy-6-ketononatrienedioate. trans-2,3-Dihydroxycinnamate + Oxygen <=> 2-Hydroxy-6-ketononatrienedioate (R06788, EC 1.13.11.16). Catalysed by 2,3-dihydroxyphenylpropionate 1,2-dioxygenase: DM480_04915.
6) 2-Hydroxy-6-ketononatrienedioate => 2-Hydroxy-2,4-pentadienoate. 2-Hydroxy-6-ketononatrienedioate + H2O <=> 2-Hydroxy-2,4-pentadienoate + Fumarate (R06789, EC 3.7.1.14). Catalysed by 2-hydroxy-6-oxonona-2,4-dienedioate hydrolase: DM480_04905.
7) 2-Hydroxy-2,4-pentadienoate => 4-Hydroxy-2-oxopentanoate. 2-Hydroxy-2,4-pentadienoate + H2O <=> 4-Hydroxy-2-oxopentanoate (R02601, EC 4.2.1.80). Catalysed by 2-keto-4-pentenoate hydratase: DM480_04900.
8) 4-Hydroxy-2-oxopentanoate => Acetaldehyde. Acetaldehyde + Pyruvate <=> 4-Hydroxy-2-oxopentanoate (R00750, EC 4.1.3.39). Catalysed by 4-hydroxy 2-oxovalerate aldolase: dmpG (DM480_04890).
9) Acetaldehyde => Acetyl-CoA. Acetaldehyde + CoA + NAD+ <=> Acetyl-CoA + NADH + H+ (R00228, EC 1.2.1.10). Catalysed by acetaldehyde dehydrogenase: DM480_04895.

Further reactions
2-Hydroxymuconate <=> gamma-Oxalocrotonate (R03966, EC 5.3.2.6). Catalysed by 4-oxalocrotonate tautomerase: DM480_02575.
2-Hydroxy-5-methyl-cis,cis-muconate <=> 2-Oxo-5-methyl-cis-muconate (R05389, EC 5.3.2.6). Catalysed by 4-oxalocrotonate tautomerase: DM480_02575.
2-Oxo-2,3-dihydrofuran-5-acetate => 3-Oxoadipate. 2-Oxo-2,3-dihydrofuran-5-acetate + H2O <=> 3-Oxoadipate (R02991, EC 3.1.1.24). Catalysed by 3-oxoadipate enol-lactonase: DM480_12040.
Succinate + 2-Hydroxy-2,4-pentadienoate => 2-Hydroxy-6-oxonona-2,4-diene-1,9-dioate. 2-Hydroxy-2,4-pentadienoate + Succinate <=> 2-Hydroxy-6-oxonona-2,4-diene-1,9-dioate + H2O (R02603, EC 3.7.1.14). Catalysed by 2-hydroxy-6-oxonona-2,4-dienedioate hydrolase: DM480_04905.
2,4-Dichlorophenol => 3,5-Dichlorocatechol. 2,4-Dichlorophenol + Oxygen + NADPH + H+ <=> 3,5-Dichlorocatechol + NADP+ + H2O (R03997, EC 1.14.13.20). Catalysed by 2,4-dichlorophenol 6-monooxygenase: DM480_04910, DM480_13535.
4-Chlorophenol => 4-Chlorocatechol. 4-Chlorophenol + Oxygen + NADPH + H+ <=> 4-Chlorocatechol + NADP+ + H2O (R05441, EC 1.14.13.20). Catalysed by 2,4-dichlorophenol 6-monooxygenase: DM480_04910, DM480_13535.
3-(3-Hydroxyphenyl)propanoic acid => 3-(2,3-Dihydroxyphenyl)propanoate. 3-(3-Hydroxyphenyl)propanoic acid + Oxygen + NADH + H+ <=> 3-(2,3-Dihydroxyphenyl)propanoate + H2O + NAD+ (R06786, EC 1.14.13.127). Catalysed by 3-(3-hydroxy-phenyl)propionate hydroxylase: DM480_13545.
3-(2,3-Dihydroxyphenyl)propanoate => 2-Hydroxy-6-oxonona-2,4-diene-1,9-dioate. 3-(2,3-Dihydroxyphenyl)propanoate + Oxygen <=> 2-Hydroxy-6-oxonona-2,4-diene-1,9-dioate (R04376, EC 1.13.11.16). Catalysed by 2,3-dihydroxyphenylpropionate 1,2-dioxygenase: DM480_04915.
Phenylpropanoate => cis-3-(Carboxy-ethyl)-3,5-cyclo-hexadiene-1,2-diol. Phenylpropanoate + Oxygen + NADH + H+ <=> cis-3-(Carboxy-ethyl)-3,5-cyclo-hexadiene-1,2-diol + NAD+ (R06782, EC 1.14.12.19). Catalysed by 3-phenylpropionate/trans-cinnamate dioxygenase ferredoxin reductase component: DM480_04600, DM480_04945.
1-Hydroxymethylnaphthalene => 1-Naphthaldehyde. 1-Hydroxymethylnaphthalene + NAD+ <=> 1-Naphthaldehyde + NADH + H+ (R06917, EC 1.1.1.1). Catalysed by S-(hydroxymethyl)glutathione dehydrogenase / alcohol dehydrogenase: DM480_00090, DM480_04935, DM480_14720; alcohol dehydrogenase, propanol-preferring: DM480_16120.
(2-Naphthyl)methanol => 2-Naphthaldehyde. (2-Naphthyl)methanol + NAD+ <=> 2-Naphthaldehyde + NADH + H+ (R06927, EC 1.1.1.1). Catalysed by S-(hydroxymethyl)glutathione dehydrogenase / alcohol dehydrogenase: DM480_00090, DM480_04935, DM480_14720; alcohol dehydrogenase, propanol-preferring: DM480_16120.

Modules complete in this genome
Trans-cinnamate degradation, trans-cinnamate => acetyl-CoA (M00545)
